# Carbon metabolism - Vibrio nigripulchritudo
KEGG pathway vni01200
Organism: Vibrio nigripulchritudo (Prokaryotes > Bacteria > other Gammaproteobacteria > Vibrio)
Projected from a reference pathway through KEGG orthologs, so not all of it need apply to this organism.
Class: Pathway map

Carbon metabolism is the most basic aspect of life. This map presents an overall view of central carbon metabolism, where the number of carbons is shown for each compound denoted by a circle, excluding a cofactor (CoA, CoM, THF, or THMPT) that is replaced by an asterisk. The map contains carbon utilization pathways of glycolysis (map00010), pentose phosphate pathway (map00030), and citrate cycle (map00020), and six known carbon fixation pathways (map00710 and map00720) as well as some pathways of methane metabolism (map00680). The six carbon fixation pathways are: (1) reductive pentose phosphate cycle (Calvin cycle) in plants and cyanobacteria that perform oxygenic photosynthesis, (2) reductive citrate cycle in photosynthetic green sulfur bacteria and some chemolithoautotrophs, (3) 3-hydroxypropionate bi-cycle in photosynthetic green nonsulfur bacteria, two variants of 4-hydroxybutyrate pathways in Crenarchaeota called (4) hydroxypropionate-hydroxybutyrate cycle and (5) dicarboxylate-hydroxybutyrate cycle, and (6) reductive acetyl-CoA pathway in methanogenic bacteria.

## Pentose phosphate pathway (Pentose phosphate cycle) (module M00004, complete in this genome)
1. beta-D-Glucose 6-phosphate => D-Glucono-1,5-lactone 6-phosphate. beta-D-Glucose 6-phosphate + NADP+ <=> D-Glucono-1,5-lactone 6-phosphate + NADPH + H+ (R02736, EC 1.1.1.363, 1.1.1.49). Catalysed by glucose-6-phosphate 1-dehydrogenase: zwf (VIBNI_B1828). Alternatively: beta-D-Glucose 6-phosphate + NAD+ <=> D-Glucono-1,5-lactone 6-phosphate + NADH + H+ (R10907, EC 1.1.1.363, 1.1.1.388). Catalysed by glucose-6-phosphate 1-dehydrogenase: zwf; NAD+ dependent glucose-6-phosphate dehydrogenase: VIBNI_B0433.
2. D-Glucono-1,5-lactone 6-phosphate => 6-Phospho-D-gluconate. D-Glucono-1,5-lactone 6-phosphate + H2O <=> 6-Phospho-D-gluconate (R02035, EC 3.1.1.31). Catalysed by 6-phosphogluconolactonase: pgl (VIBNI_B1827); 6-phosphogluconolactonase: VIBNI_A0246, VIBNI_A1904, VIBNI_A2690.
3. 6-Phospho-D-gluconate => D-Ribulose 5-phosphate. 6-Phospho-D-gluconate + NADP+ <=> D-Ribulose 5-phosphate + CO2 + NADPH + H+ (R01528, EC 1.1.1.44). Catalysed by 6-phosphogluconate dehydrogenase: gnd (VIBNI_B0963), gnd (VIBNI_B1826). Alternatively: 6-Phospho-D-gluconate + NAD+ <=> D-Ribulose 5-phosphate + CO2 + NADH + H+ (R10221, EC 1.1.1.343). Catalysed by 6-phosphogluconate dehydrogenase: gnd.
4. D-Ribulose 5-phosphate <=> D-Xylulose 5-phosphate (R01529, EC 5.1.3.1). Catalysed by ribulose-phosphate 3-epimerase: rpe (VIBNI_A3576).
5. From the product of step 3: D-Ribulose 5-phosphate <=> D-Ribose 5-phosphate. D-Ribose 5-phosphate <=> D-Ribulose 5-phosphate (R01056, EC 5.3.1.6). Catalysed by ribose 5-phosphate isomerase A: rpiA (VIBNI_A0093), VIBNI_A1503; ribose 5-phosphate isomerase B: VIBNI_A0466.
6. D-Ribose 5-phosphate + D-Xylulose 5-phosphate <=> Sedoheptulose 7-phosphate + D-Glyceraldehyde 3-phosphate. Sedoheptulose 7-phosphate + D-Glyceraldehyde 3-phosphate <=> D-Ribose 5-phosphate + D-Xylulose 5-phosphate (R01641, EC 2.2.1.1). Catalysed by transketolase: tktA (VIBNI_A0082), VIBNI_A0439, VIBNI_A0440, VIBNI_A0676, VIBNI_A0677, tktA (VIBNI_B1015), VIBNI_B1537, VIBNI_B1538.
7. Sedoheptulose 7-phosphate + D-Glyceraldehyde 3-phosphate <=> D-Erythrose 4-phosphate + D-Fructose 6-phosphate (R08575, EC 2.2.1.2). Catalysed by transaldolase: talB (VIBNI_B1016).
8. D-Erythrose 4-phosphate + D-Xylulose 5-phosphate <=> D-Fructose 6-phosphate + D-Glyceraldehyde 3-phosphate. D-Fructose 6-phosphate + D-Glyceraldehyde 3-phosphate <=> D-Erythrose 4-phosphate + D-Xylulose 5-phosphate (R01067, EC 2.2.1.1). Catalysed by transketolase: tktA, VIBNI_A0439, VIBNI_A0440, VIBNI_A0676, VIBNI_A0677, VIBNI_B1537, VIBNI_B1538.
9. D-Fructose 6-phosphate <=> alpha-D-Glucose 6-phosphate. alpha-D-Glucose 6-phosphate <=> D-Fructose 6-phosphate (R13199, EC 5.3.1.9). Catalysed by glucose-6-phosphate isomerase: pgi (VIBNI_A3540); glucose-6-phosphate isomerase, archaeal: VIBNI_B1788.
10. alpha-D-Glucose 6-phosphate <=> beta-D-Glucose 6-phosphate (R02739, EC 5.3.1.9). Catalysed by glucose-6-phosphate isomerase: pgi; glucose-6-phosphate isomerase, archaeal: VIBNI_B1788.

## Glycolysis (Embden-Meyerhof pathway), glucose => pyruvate (module M00001, complete in this genome)
1. alpha-D-Glucose => alpha-D-Glucose 6-phosphate. ATP + alpha-D-Glucose <=> ADP + alpha-D-Glucose 6-phosphate (R01786, EC 2.7.1.2). Catalysed by glucokinase: VIBNI_B0527.
2. alpha-D-Glucose 6-phosphate <=> D-Fructose 6-phosphate. Reaction R13199 (pgi, VIBNI_B1788), as in step 9 of module M00004.
3. D-Fructose 6-phosphate => D-Fructose 1,6-bisphosphate. ATP + D-Fructose 6-phosphate <=> ADP + D-Fructose 1,6-bisphosphate (R00756, EC 2.7.1.11). Catalysed by 6-phosphofructokinase 1: pfkA (VIBNI_A3252).
4. D-Fructose 1,6-bisphosphate <=> Glycerone phosphate + D-Glyceraldehyde 3-phosphate (R01068, EC 4.1.2.13). Catalysed by fructose-bisphosphate aldolase, class II: fbaA (VIBNI_A0086), VIBNI_A0481, VIBNI_A2162.
5. Glycerone phosphate <=> D-Glyceraldehyde 3-phosphate. D-Glyceraldehyde 3-phosphate <=> Glycerone phosphate (R01015, EC 5.3.1.1). Catalysed by triosephosphate isomerase (TIM): tpiA (VIBNI_A3617).
6. D-Glyceraldehyde 3-phosphate <=> 3-Phospho-D-glyceroyl phosphate. D-Glyceraldehyde 3-phosphate + Orthophosphate + NAD+ <=> 3-Phospho-D-glyceroyl phosphate + NADH + H+ (R01061, EC 1.2.1.12). Catalysed by glyceraldehyde 3-phosphate dehydrogenase (phosphorylating): gapA (VIBNI_A0840), VIBNI_A1515.
7. 3-Phospho-D-glyceroyl phosphate <=> 3-Phospho-D-glycerate. ATP + 3-Phospho-D-glycerate <=> ADP + 3-Phospho-D-glyceroyl phosphate (R01512, EC 2.7.2.3). Catalysed by phosphoglycerate kinase: pgk (VIBNI_A0085).
8. 3-Phospho-D-glycerate <=> 2-Phospho-D-glycerate. 2-Phospho-D-glycerate <=> 3-Phospho-D-glycerate (R01518, EC 5.4.2.11, 5.4.2.12). Catalysed by 2,3-bisphosphoglycerate-independent phosphoglycerate mutase: gpmI (VIBNI_A3631); 2,3-bisphosphoglycerate-dependent phosphoglycerate mutase: VIBNI_B0514.
9. 2-Phospho-D-glycerate <=> Phosphoenolpyruvate. 2-Phospho-D-glycerate <=> Phosphoenolpyruvate + H2O (R00658, EC 4.2.1.11). Catalysed by enolase 1/2/3: eno (VIBNI_A0129).
10. Phosphoenolpyruvate => Pyruvate. ATP + Pyruvate <=> ADP + Phosphoenolpyruvate (R00200, EC 2.7.1.40). Catalysed by pyruvate kinase: pykA (VIBNI_A2340), pykF (VIBNI_A2884), pykA (VIBNI_B1116).

## Citrate cycle (TCA cycle, Krebs cycle) (module M00009, complete in this genome)
1. Acetyl-CoA + Oxaloacetate <=> Citrate. Citrate + CoA <=> Acetyl-CoA + H2O + Oxaloacetate (R00351, EC 2.3.3.1, 2.3.3.5). Catalysed by citrate synthase: gltA (VIBNI_A2569); 2-methylcitrate synthase: prpC (VIBNI_A1831).
2. Citrate => Isocitrate. Citrate <=> cis-Aconitate + H2O (R01325, EC 4.2.1.3). Catalysed by aconitate hydratase 2 / 2-methylisocitrate dehydratase: acnB (VIBNI_A2842). Then: Isocitrate <=> cis-Aconitate + H2O (R01900, EC 4.2.1.3). Catalysed by aconitate hydratase 2 / 2-methylisocitrate dehydratase: acnB. Alternatively: Citrate <=> Isocitrate (R01324, EC 4.2.1.3). Catalysed by aconitate hydratase 2 / 2-methylisocitrate dehydratase: acnB.
3. Isocitrate => 2-Oxoglutarate. Isocitrate + NADP+ <=> Oxalosuccinate + NADPH + H+ (R01899, EC 1.1.1.42). Catalysed by isocitrate dehydrogenase: icd (VIBNI_A2132). Then: Oxalosuccinate <=> 2-Oxoglutarate + CO2 (R00268, EC 1.1.1.42). Catalysed by isocitrate dehydrogenase: icd. Alternatively: Isocitrate + NADP+ <=> 2-Oxoglutarate + CO2 + NADPH + H+ (R00267, EC 1.1.1.42). Catalysed by isocitrate dehydrogenase: icd.
4. 2-Oxoglutarate + Enzyme N6-(lipoyl)lysine => [Dihydrolipoyllysine-residue succinyltransferase] S-succinyldihydrolipoyllysine. 2-Oxoglutarate + Thiamin diphosphate <=> 3-Carboxy-1-hydroxypropyl-ThPP + CO2 (R00621, EC 1.2.4.2). Catalysed by 2-oxoglutarate dehydrogenase E1 component: sucA (VIBNI_A2563). Then: 3-Carboxy-1-hydroxypropyl-ThPP + Enzyme N6-(lipoyl)lysine <=> [Dihydrolipoyllysine-residue succinyltransferase] S-succinyldihydrolipoyllysine + Thiamin diphosphate (R03316, EC 1.2.4.2). Catalysed by 2-oxoglutarate dehydrogenase E1 component: sucA. Alternatively: 2-Oxoglutarate + Enzyme N6-(lipoyl)lysine <=> [Dihydrolipoyllysine-residue succinyltransferase] S-succinyldihydrolipoyllysine + CO2 (R01700, EC 1.2.4.2). Catalysed by 2-oxoglutarate dehydrogenase E1 component: sucA.
5. [Dihydrolipoyllysine-residue succinyltransferase] S-succinyldihydrolipoyllysine => Succinyl-CoA + Enzyme N6-(dihydrolipoyl)lysine. Succinyl-CoA + Enzyme N6-(dihydrolipoyl)lysine <=> CoA + [Dihydrolipoyllysine-residue succinyltransferase] S-succinyldihydrolipoyllysine (R02570, EC 2.3.1.61). Catalysed by 2-oxoglutarate dehydrogenase E2 component (dihydrolipoamide succinyltransferase): sucB (VIBNI_A2562).
6. Enzyme N6-(dihydrolipoyl)lysine => Enzyme N6-(lipoyl)lysine. Enzyme N6-(dihydrolipoyl)lysine + NAD+ <=> Enzyme N6-(lipoyl)lysine + NADH + H+ (R07618, EC 1.8.1.4). Catalysed by dihydrolipoyl dehydrogenase: lpd (VIBNI_A0183), VIBNI_A3589.
7. Succinyl-CoA <=> Succinate. ATP + Succinate + CoA <=> ADP + Orthophosphate + Succinyl-CoA (R00405, EC 6.2.1.5). Catalysed by succinyl-CoA synthetase alpha subunit: sucD (VIBNI_A2560); succinyl-CoA synthetase beta subunit: sucC (VIBNI_A2561).
8. Succinate <=> Fumarate. Quinone + Succinate <=> Hydroquinone + Fumarate (R02164, EC 1.3.5.1). Catalysed by succinate dehydrogenase flavoprotein subunit: sdhA (VIBNI_A2565); succinate dehydrogenase iron-sulfur subunit: sdhB (VIBNI_A2564); succinate dehydrogenase cytochrome b subunit: sdhC (VIBNI_A2567); succinate dehydrogenase membrane anchor subunit: sdhD (VIBNI_A2566); succinate dehydrogenase flavoprotein subunit: frdA (VIBNI_A3236); succinate dehydrogenase iron-sulfur subunit: frdB (VIBNI_A3237); succinate dehydrogenase subunit C: frdC (VIBNI_A3238); succinate dehydrogenase subunit D: frdD (VIBNI_A3239).
9. Fumarate <=> (S)-Malate. (S)-Malate <=> Fumarate + H2O (R01082, EC 4.2.1.2). Catalysed by fumarate hydratase, class I: VIBNI_A1980; fumarate hydratase, class II: fumC1 (VIBNI_B0982).
10. (S)-Malate <=> Oxaloacetate. (S)-Malate + NAD+ <=> Oxaloacetate + NADH + H+ (R00342, EC 1.1.1.37). Catalysed by malate dehydrogenase: mdh (VIBNI_A2929).

## Methylcitrate cycle (module M00982, complete in this genome)
1. Oxaloacetate + Propanoyl-CoA <=> 2-Methylcitrate. 2-Methylcitrate + CoA <=> Propanoyl-CoA + Oxaloacetate + H2O (R00931, EC 2.3.3.5). Catalysed by 2-methylcitrate synthase: prpC.
2. 2-Methylcitrate => 2-Methyl-trans-aconitate. Reaction R11263. No gene is listed for this step.
3. 2-Methyl-trans-aconitate => (Z)-But-2-ene-1,2,3-tricarboxylate. Reaction R11264. No gene is listed for this step.
  Alternative to steps 2-3: 2-Methylcitrate => (Z)-But-2-ene-1,2,3-tricarboxylate. 2-Methylcitrate <=> (Z)-But-2-ene-1,2,3-tricarboxylate + H2O (R04424, EC 4.2.1.79). Catalysed by 2-methylcitrate dehydratase: prpD (VIBNI_A1830), VIBNI_B0519.
4. (Z)-But-2-ene-1,2,3-tricarboxylate <=> (2S,3R)-3-Hydroxybutane-1,2,3-tricarboxylate. (2S,3R)-3-Hydroxybutane-1,2,3-tricarboxylate <=> (Z)-But-2-ene-1,2,3-tricarboxylate + H2O (R04425, EC 4.2.1.99). Catalysed by aconitate hydratase 2 / 2-methylisocitrate dehydratase: acnB.
5. (2S,3R)-3-Hydroxybutane-1,2,3-tricarboxylate <=> Succinate. (2S,3R)-3-Hydroxybutane-1,2,3-tricarboxylate <=> Pyruvate + Succinate (R00409, EC 4.1.3.30). Catalysed by isocitrate/methylisocitrate lyase: aceA (VIBNI_A1521); methylisocitrate lyase: prpB (VIBNI_A1832).
6. Succinate <=> Fumarate. Reaction R02164 (sdhA, sdhB, sdhC, sdhD, frdA, frdB, frdC, frdD), as in step 8 of module M00009.
7. Fumarate <=> (S)-Malate. Reaction R01082 (VIBNI_A1980, fumC1), as in step 9 of module M00009.
8. (S)-Malate <=> Oxaloacetate. Reaction R00342 (mdh), as in step 10 of module M00009.

## Glyoxylate cycle (module M00012, complete in this genome)
1. Acetyl-CoA + Oxaloacetate <=> Citrate. Reaction R00351 (gltA, prpC), as in step 1 of module M00009.
2. Citrate => cis-Aconitate. Reaction R01325 (acnB), as in step 2 of module M00009.
3. cis-Aconitate => Isocitrate. Reaction R01900 (acnB), as in step 2 of module M00009.
4. Isocitrate => Glyoxylate. Isocitrate <=> Succinate + Glyoxylate (R00479, EC 4.1.3.1). Catalysed by isocitrate/methylisocitrate lyase: aceA.
5. Acetyl-CoA + Glyoxylate <=> (S)-Malate. (S)-Malate + CoA <=> Acetyl-CoA + H2O + Glyoxylate (R00472, EC 2.3.3.9). Catalysed by malate synthase: glcB (VIBNI_A1520), aceB (VIBNI_B1440).
6. (S)-Malate <=> Oxaloacetate. Reaction R00342 (mdh), as in step 10 of module M00009.

## Glycine cleavage system (module M00621, complete in this genome)
1. Glycine + Lipoylprotein <=> [Protein]-S8-aminomethyldihydrolipoyllysine + CO2 (R03425, EC 1.4.4.2). Catalysed by glycine cleavage system P protein (glycine dehydrogenase): gcvP (VIBNI_B0814).
2. [Protein]-S8-aminomethyldihydrolipoyllysine + Tetrahydrofolate <=> Dihydrolipoylprotein + 5,10-Methylenetetrahydrofolate + Ammonia (R04125, EC 2.1.2.10). Catalysed by glycine cleavage system T protein (aminomethyltransferase): GDCST (VIBNI_B0818).
3. Dihydrolipoylprotein => Lipoylprotein. Dihydrolipoylprotein + NAD+ <=> Lipoylprotein + NADH + H+ (R03815, EC 1.8.1.4). Catalysed by dihydrolipoyl dehydrogenase: lpd, VIBNI_A3589.
4. From the substrate of step 2: Glycine + Tetrahydrofolate => Ammonia + 5,10-Methylenetetrahydrofolate. Glycine + Tetrahydrofolate + NAD+ <=> 5,10-Methylenetetrahydrofolate + Ammonia + CO2 + NADH + H+ (R01221, EC 1.4.1.27). Catalysed by glycine cleavage system P protein (glycine dehydrogenase): gcvP; dihydrolipoyl dehydrogenase: lpd, VIBNI_A3589; glycine cleavage system T protein (aminomethyltransferase): GDCST; glycine cleavage system H protein: gcvH (VIBNI_B0815).

## Serine biosynthesis, glycerate-3P => serine (module M00020, complete in this genome)
1. 3-Phospho-D-glycerate => 3-Phosphonooxypyruvate. 3-Phospho-D-glycerate + NAD+ <=> 3-Phosphonooxypyruvate + NADH + H+ (R01513, EC 1.1.1.95). Catalysed by D-3-phosphoglycerate dehydrogenase / 2-oxoglutarate reductase: serA (VIBNI_A0091), VIBNI_A1509, VIBNI_A1552, VIBNI_B0437, VIBNI_B1786, VIBNI_B1944.
2. 3-Phosphonooxypyruvate => O-Phospho-L-serine. O-Phospho-L-serine + 2-Oxoglutarate <=> 3-Phosphonooxypyruvate + L-Glutamate (R04173, EC 2.6.1.52). Catalysed by phosphoserine aminotransferase: serC (VIBNI_A0861), serC (VIBNI_A1128).
3. O-Phospho-L-serine => L-Serine. O-Phospho-L-serine + H2O <=> L-Serine + Orthophosphate (R00582, EC 3.1.3.3). Catalysed by phosphoserine phosphatase: serB (VIBNI_A0498).

## Cysteine biosynthesis, serine => cysteine (module M00021, complete in this genome)
1. L-Serine => O-Acetyl-L-serine. L-Serine + Acetyl-CoA <=> O-Acetyl-L-serine + CoA (R00586, EC 2.3.1.30). Catalysed by serine O-acetyltransferase: cysE (VIBNI_A0853), cysE (VIBNI_A3624).
2. O-Acetyl-L-serine + Hydrogen sulfide => L-Cysteine. O-Acetyl-L-serine + Hydrogen sulfide <=> L-Cysteine + Acetate (R00897, EC 2.5.1.47). Catalysed by cysteine synthase: cysK (VIBNI_A2625).

## Phosphate acetyltransferase-acetate kinase pathway, acetyl-CoA => acetate (module M00579, complete in this genome)
1. Acetyl-CoA <=> Acetyl phosphate. Acetyl-CoA + Orthophosphate <=> CoA + Acetyl phosphate (R00230, EC 2.3.1.8). Catalysed by phosphate acetyltransferase: pta (VIBNI_B0182); phosphate acetyltransferase: pta (VIBNI_A2402).
2. Acetyl phosphate <=> Acetate. ATP + Acetate <=> ADP + Acetyl phosphate (R00315, EC 2.7.2.1). Catalysed by acetate kinase: ackA (VIBNI_A2401), ackA (VIBNI_B1211).

## Reductive pentose phosphate cycle (Calvin cycle) (module M00165, partly present)
1. CO2 + D-Ribulose 1,5-bisphosphate => 3-Phospho-D-glycerate. Reaction R00024. No gene is listed for this step.
2. 3-Phospho-D-glycerate <=> 3-Phospho-D-glyceroyl phosphate. Reaction R01512 (pgk), as in step 7 of module M00001.
3. 3-Phospho-D-glyceroyl phosphate <=> D-Glyceraldehyde 3-phosphate. Reaction R01061 (gapA, VIBNI_A1515), as in step 6 of module M00001.
4. D-Glyceraldehyde 3-phosphate <=> Glycerone phosphate. Reaction R01015 (tpiA), as in step 5 of module M00001.
5. D-Glyceraldehyde 3-phosphate + Glycerone phosphate <=> D-Fructose 1,6-bisphosphate. Reaction R01068 (fbaA, VIBNI_A0481, VIBNI_A2162), as in step 4 of module M00001.
6. D-Fructose 1,6-bisphosphate => D-Fructose 6-phosphate. D-Fructose 1,6-bisphosphate + H2O <=> D-Fructose 6-phosphate + Orthophosphate (R00762, EC 3.1.3.11). Catalysed by fructose-1,6-bisphosphatase II: glpX (VIBNI_A3612); fructose-1,6-bisphosphatase I: fbp (VIBNI_A3060).
7. D-Fructose 6-phosphate + D-Glyceraldehyde 3-phosphate <=> D-Erythrose 4-phosphate + D-Xylulose 5-phosphate. Reaction R01067 (tktA, VIBNI_A0439, VIBNI_A0440, VIBNI_A0676, VIBNI_A0677, VIBNI_B1537, VIBNI_B1538), as in step 8 of module M00004.
8. D-Erythrose 4-phosphate + Glycerone phosphate => Sedoheptulose 1,7-bisphosphate. Sedoheptulose 1,7-bisphosphate <=> Glycerone phosphate + D-Erythrose 4-phosphate (R01829, EC 4.1.2.13). Catalysed by fructose-bisphosphate aldolase, class II: fbaA, VIBNI_A0481, VIBNI_A2162.
9. From the product of step 7: D-Erythrose 4-phosphate + D-Fructose 6-phosphate <=> Sedoheptulose 7-phosphate + D-Glyceraldehyde 3-phosphate. Reaction R08575 (talB), as in step 7 of module M00004.
10. From the product of step 8: Sedoheptulose 1,7-bisphosphate => Sedoheptulose 7-phosphate. Reaction R01845. No gene is listed for this step.
11. Sedoheptulose 7-phosphate + D-Glyceraldehyde 3-phosphate <=> D-Ribose 5-phosphate + D-Xylulose 5-phosphate. Reaction R01641 (tktA, VIBNI_A0439, VIBNI_A0440, VIBNI_A0676, VIBNI_A0677, VIBNI_B1537, VIBNI_B1538), as in step 6 of module M00004.
12. D-Ribose 5-phosphate <=> D-Ribulose 5-phosphate. Reaction R01056 (rpiA, VIBNI_A1503, VIBNI_A0466), as in step 5 of module M00004.
13. From the product of step 11: D-Xylulose 5-phosphate <=> D-Ribulose 5-phosphate. Reaction R01529 (rpe), as in step 4 of module M00004.
14. D-Ribulose 5-phosphate => D-Ribulose 1,5-bisphosphate. ATP + D-Ribulose 5-phosphate <=> ADP + D-Ribulose 1,5-bisphosphate (R01523, EC 2.7.1.19). Catalysed by phosphoribulokinase: cfxP (VIBNI_A3205).

## Photorespiration (module M00532, partly present)
1. D-Ribulose 1,5-bisphosphate => 2-Phosphoglycolate + 3-Phospho-D-glycerate. Reaction R03140. No gene is listed for this step.
2. 2-Phosphoglycolate => Glycolate. Reaction R01334. No gene is listed for this step.
3. Glycolate + Oxygen => Glyoxylate + Hydrogen peroxide. Reaction R00475. No gene is listed for this step.
4. Hydrogen peroxide => Oxygen. 2 Hydrogen peroxide <=> Oxygen + 2 H2O (R00009, EC 1.11.1.6). Catalysed by catalase: katA (VIBNI_B0104), katB (VIBNI_B0575).
5. From the product of step 3: Glyoxylate + L-Glutamate => 2-Oxoglutarate + Glycine. Glycine + 2-Oxoglutarate <=> Glyoxylate + L-Glutamate (R00372, EC 2.6.1.44). Catalysed by alanine-glyoxylate transaminase / serine-glyoxylate transaminase / serine-pyruvate transaminase: VIBNI_A3034.
  Alternative to step 5: Glyoxylate => Glycine. L-Alanine + Glyoxylate <=> Pyruvate + Glycine (R00369, EC 2.6.1.44). Catalysed by alanine-glyoxylate transaminase / serine-glyoxylate transaminase / serine-pyruvate transaminase: VIBNI_A3034.
6. Glycine => L-Serine. 5,10-Methylenetetrahydrofolate + Glycine + H2O <=> Tetrahydrofolate + L-Serine (R00945, EC 2.1.2.1). Catalysed by glycine hydroxymethyltransferase: glyA (VIBNI_A2725), glyA (VIBNI_B0816).
7. L-Serine + Glyoxylate <=> Hydroxypyruvate + Glycine (R00588, EC 2.6.1.45). Catalysed by alanine-glyoxylate transaminase / serine-glyoxylate transaminase / serine-pyruvate transaminase: VIBNI_A3034.
8. Hydroxypyruvate => D-Glycerate. D-Glycerate + NAD+ <=> Hydroxypyruvate + NADH + H+ (R01388, EC 1.1.1.29). Catalysed by glycerate dehydrogenase: hprA (VIBNI_A0442), hprA (VIBNI_A2935).
9. D-Glycerate => 3-Phospho-D-glycerate. Reaction R01514. No gene is listed for this step.
10. From the product of step 7: Glycine => Ammonia. Reaction R01221 (gcvP, lpd, VIBNI_A3589, GDCST, gcvH), as in step 4 of module M00621.

## Semi-phosphorylative Entner-Doudoroff pathway, gluconate => glycerate-3P (module M00308, partly present)
1. D-Gluconic acid => 2-Dehydro-3-deoxy-D-gluconate. Reaction R01538. No gene is listed for this step.
2. 2-Dehydro-3-deoxy-D-gluconate => 2-Dehydro-3-deoxy-6-phospho-D-gluconate. ATP + 2-Dehydro-3-deoxy-D-gluconate <=> ADP + 2-Dehydro-3-deoxy-6-phospho-D-gluconate (R01541, EC 2.7.1.45). Catalysed by 2-dehydro-3-deoxygluconokinase: kdgK (VIBNI_B2051).
3. 2-Dehydro-3-deoxy-6-phospho-D-gluconate <=> D-Glyceraldehyde 3-phosphate + Pyruvate (R05605, EC 4.1.2.14). Catalysed by 2-dehydro-3-deoxyphosphogluconate aldolase / (4S)-4-hydroxy-2-oxoglutarate aldolase: VIBNI_B0436, eda (VIBNI_B1783), eda (VIBNI_B2050).
4. D-Glyceraldehyde 3-phosphate <=> 3-Phospho-D-glyceroyl phosphate. Reaction R01061 (gapA, VIBNI_A1515), as in step 6 of module M00001.
5. 3-Phospho-D-glyceroyl phosphate <=> 3-Phospho-D-glycerate. Reaction R01512 (pgk), as in step 7 of module M00001.

## C4-dicarboxylic acid cycle, phosphoenolpyruvate carboxykinase type (module M00170, partly present)
1. Phosphoenolpyruvate => Oxaloacetate. Orthophosphate + Oxaloacetate <=> H2O + Phosphoenolpyruvate + CO2 (R00345, EC 4.1.1.31). Catalysed by phosphoenolpyruvate carboxylase: ppc (VIBNI_A3596).
2. Oxaloacetate <=> L-Aspartate. Reaction R00355. No gene is listed for this step.
3. L-Aspartate <=> Oxaloacetate. Reaction R00355. No gene is listed for this step.
4. Oxaloacetate => Phosphoenolpyruvate. ATP + Oxaloacetate <=> ADP + Phosphoenolpyruvate + CO2 (R00341, EC 4.1.1.49). Catalysed by phosphoenolpyruvate carboxykinase (ATP): pck (VIBNI_A3383).

## Further reactions
  Acetyl-CoA => Malonyl-CoA. ATP + Acetyl-CoA + HCO3- <=> ADP + Orthophosphate + Malonyl-CoA (R00742, EC 6.4.1.2). Catalysed by acetyl-CoA carboxylase, biotin carboxylase subunit: accC (VIBNI_A3303), accC (VIBNI_B0749); acetyl-CoA carboxylase carboxyl transferase subunit alpha: accA (VIBNI_A2488); acetyl-CoA carboxylase carboxyl transferase subunit beta: accD (VIBNI_A0805); acetyl-CoA carboxylase biotin carboxyl carrier protein: accB (VIBNI_A3302), VIBNI_B0750.
  3-Hydroxypropionyl-CoA => Propenoyl-CoA. 3-Hydroxypropionyl-CoA <=> Propenoyl-CoA + H2O (R03045, EC 4.2.1.17). Catalysed by 3-hydroxyacyl-CoA dehydrogenase / enoyl-CoA hydratase / 3-hydroxybutyryl-CoA epimerase: fadJ (VIBNI_A0766); 3-hydroxyacyl-CoA dehydrogenase / enoyl-CoA hydratase / 3-hydroxybutyryl-CoA epimerase / enoyl-CoA isomerase: fadB (VIBNI_A0032).
  Crotonoyl-CoA <=> (S)-3-Hydroxybutanoyl-CoA. (S)-3-Hydroxybutanoyl-CoA <=> Crotonoyl-CoA + H2O (R03026, EC 4.2.1.150, 4.2.1.17). Catalysed by short-chain-enoyl-CoA hydratase: VIBNI_A1764; 3-hydroxyacyl-CoA dehydrogenase / enoyl-CoA hydratase / 3-hydroxybutyryl-CoA epimerase: fadJ; 3-hydroxyacyl-CoA dehydrogenase / enoyl-CoA hydratase / 3-hydroxybutyryl-CoA epimerase / enoyl-CoA isomerase: fadB.
  (S)-3-Hydroxybutanoyl-CoA <=> Acetoacetyl-CoA. (S)-3-Hydroxybutanoyl-CoA + NAD+ <=> Acetoacetyl-CoA + NADH + H+ (R01975, EC 1.1.1.35). Catalysed by 3-hydroxyacyl-CoA dehydrogenase / enoyl-CoA hydratase / 3-hydroxybutyryl-CoA epimerase: fadJ; 3-hydroxyacyl-CoA dehydrogenase / enoyl-CoA hydratase / 3-hydroxybutyryl-CoA epimerase / enoyl-CoA isomerase: fadB.
  Acetoacetyl-CoA <=> Acetyl-CoA. 2 Acetyl-CoA <=> CoA + Acetoacetyl-CoA (R00238, EC 2.3.1.9). Catalysed by acetyl-CoA C-acetyltransferase: phbA (VIBNI_A1234), phbA (VIBNI_B0465), phbA (VIBNI_B1306).
  Pyruvate => Phosphoenolpyruvate. ATP + Pyruvate + H2O <=> AMP + Phosphoenolpyruvate + Orthophosphate (R00199, EC 2.7.9.2). Catalysed by pyruvate, water dikinase: ppsA (VIBNI_B0757).
  Acetoacetyl-CoA <=> (R)-3-Hydroxybutanoyl-CoA. (R)-3-Hydroxybutanoyl-CoA + NADP+ <=> Acetoacetyl-CoA + NADPH + H+ (R01977, EC 1.1.1.36). Catalysed by acetoacetyl-CoA reductase: phaB (VIBNI_B1307).
  (S)-Malate <=> Pyruvate. (S)-Malate + NAD+ <=> Pyruvate + CO2 + NADH + H+ (R00214, EC 1.1.1.38). Catalysed by malate dehydrogenase (oxaloacetate-decarboxylating): sfcA (VIBNI_A1146).
  Acetate => Acetyl-CoA. ATP + Acetate + CoA <=> AMP + Diphosphate + Acetyl-CoA (R00235, EC 6.2.1.1). Catalysed by acetyl-CoA synthetase: acs (VIBNI_A3298).
  Formate + Tetrahydrofolate => 10-Formyltetrahydrofolate. Tetrahydrofolate + Formate + ATP <=> ADP + Orthophosphate + 10-Formyltetrahydrofolate (R00943, EC 6.3.4.3). Catalysed by formate--tetrahydrofolate ligase: fhs (VIBNI_B1032).
  10-Formyltetrahydrofolate => 5,10-Methenyltetrahydrofolate. 5,10-Methenyltetrahydrofolate + H2O <=> 10-Formyltetrahydrofolate + H+ (R01655, EC 3.5.4.9). Catalysed by methylenetetrahydrofolate dehydrogenase (NADP+) / methenyltetrahydrofolate cyclohydrolase: folD (VIBNI_A2454).
  5,10-Methenyltetrahydrofolate => 5,10-Methylenetetrahydrofolate. 5,10-Methylenetetrahydrofolate + NADP+ <=> 5,10-Methenyltetrahydrofolate + NADPH (R01220, EC 1.5.1.5). Catalysed by methylenetetrahydrofolate dehydrogenase (NADP+) / methenyltetrahydrofolate cyclohydrolase: folD.
  5,10-Methylenetetrahydrofolate => 5-Methyltetrahydrofolate. 5-Methyltetrahydrofolate + NAD+ <=> 5,10-Methylenetetrahydrofolate + NADH + H+ (R07168, EC 1.5.1.54). Catalysed by methylenetetrahydrofolate reductase (NADH): metF (VIBNI_A3598).
  3-Oxopropanoate => Acetyl-CoA. 3-Oxopropanoate + CoA + NAD+ <=> Acetyl-CoA + CO2 + NADH + H+ (R00705, EC 1.2.1.18, 1.2.1.27). Catalysed by malonate-semialdehyde dehydrogenase (acetylating) / methylmalonate-semialdehyde dehydrogenase: mmsA (VIBNI_A0949), mmsA (VIBNI_A2098), mmsA (VIBNI_A2144), mmsA (VIBNI_B2099).
  3-Oxopropanoate => Acetyl-CoA. 3-Oxopropanoate + CoA + NADP+ <=> Acetyl-CoA + CO2 + NADPH + H+ (R00706, EC 1.2.1.18). Catalysed by malonate-semialdehyde dehydrogenase (acetylating) / methylmalonate-semialdehyde dehydrogenase: mmsA.
  (S)-Malate <=> Pyruvate + CO2. (S)-Malate + NADP+ <=> Pyruvate + CO2 + NADPH + H+ (R00216, EC 1.1.1.40). Catalysed by malate dehydrogenase (oxaloacetate-decarboxylating)(NADP+): VIBNI_A3602.
  D-Ribose 5-phosphate <=> 5-Phospho-alpha-D-ribose 1-diphosphate. ATP + D-Ribose 5-phosphate <=> AMP + 5-Phospho-alpha-D-ribose 1-diphosphate (R01049, EC 2.7.6.1). Catalysed by ribose-phosphate pyrophosphokinase: prs (VIBNI_A2684).
  Pyruvate => Acetyl-CoA. Pyruvate + CoA + NAD+ <=> Acetyl-CoA + CO2 + NADH + H+ (R00209, EC 1.2.1.104). Catalysed by pyruvate dehydrogenase E1 component: aceE (VIBNI_A0181); dihydrolipoyl dehydrogenase: lpd, VIBNI_A3589; pyruvate dehydrogenase E2 component (dihydrolipoyllysine-residue acetyltransferase): aceF (VIBNI_A0182), VIBNI_A0480, acoC (VIBNI_A0879).
  Crotonoyl-CoA => Butanoyl-CoA. Butanoyl-CoA + NAD+ <=> Crotonoyl-CoA + NADH + H+ (R01171, EC 1.3.1.44). Catalysed by enoyl-[acyl-carrier protein] reductase / trans-2-enoyl-CoA reductase (NAD+): VIBNI_A1108, VIBNI_B1183.
  2-Oxoglutarate => Succinyl-CoA. 2-Oxoglutarate + CoA + NAD+ <=> Succinyl-CoA + CO2 + NADH + H+ (R08549, EC 1.2.1.105). Catalysed by 2-oxoglutarate dehydrogenase E1 component: sucA; dihydrolipoyl dehydrogenase: lpd, VIBNI_A3589; 2-oxoglutarate dehydrogenase E2 component (dihydrolipoamide succinyltransferase): sucB.
  alpha-D-Glucose 6-phosphate <=> beta-D-Fructose 6-phosphate (R02740, EC 5.3.1.9). Catalysed by glucose-6-phosphate isomerase: pgi; glucose-6-phosphate isomerase, archaeal: VIBNI_B1788.
  L-Serine => Ammonia + Pyruvate. L-Serine <=> Pyruvate + Ammonia (R00220, EC 4.3.1.17, 4.3.1.19). Catalysed by L-serine dehydratase: sdaA (VIBNI_A1299), sdaA (VIBNI_A1986); threonine dehydratase: ilvA (VIBNI_A3854).
  Formate => CO2. Formate + NAD+ <=> H+ + CO2 + NADH (R00519, EC 1.17.1.9). Catalysed by formate dehydrogenase major subunit: fdhA (VIBNI_A1716); formate dehydrogenase iron-sulfur subunit: fdhB (VIBNI_A1717); formate dehydrogenase subunit gamma: VIBNI_A1718.
  D-Gluconic acid => 6-Phospho-D-gluconate. ATP + D-Gluconic acid <=> ADP + 6-Phospho-D-gluconate (R01737, EC 2.7.1.12). Catalysed by gluconokinase: idnK (VIBNI_B0964).
  Formaldehyde => Formate. S-Formylglutathione + H2O <=> Formate + Glutathione (R00527, EC 3.1.2.12). Catalysed by S-formylglutathione hydrolase: frmC (VIBNI_A0637).
  Formaldehyde => Formate. S-(Hydroxymethyl)glutathione + NAD+ <=> S-Formylglutathione + NADH + H+ (R06983, EC 1.1.1.284). Catalysed by S-(hydroxymethyl)glutathione dehydrogenase / alcohol dehydrogenase: frmA (VIBNI_A0638).

## Modules complete in this genome
  Serine biosynthesis, glycerate-3P => serine (M00020)
  Cysteine biosynthesis, serine => cysteine (M00021)
  Citrate cycle, first carbon oxidation, oxaloacetate => 2-oxoglutarate (M00010)
  Citrate cycle, second carbon oxidation, 2-oxoglutarate => oxaloacetate (M00011)
  Glyoxylate cycle (M00012)
  Glycolysis, core module involving three-carbon compounds (M00002)
  Pentose phosphate pathway (Pentose phosphate cycle) (M00004)
  PRPP biosynthesis, ribose-5P => PRPP (M00005)
  Pentose phosphate pathway, oxidative phase, glucose-6P => ribulose-5P (M00006)
  Glycolysis (Embden-Meyerhof pathway), glucose => pyruvate (M00001)
  Pentose phosphate pathway, non-oxidative phase, fructose-6P => ribose-5P (M00007)
  Citrate cycle (TCA cycle, Krebs cycle) (M00009)
  Glycine cleavage system (M00621)
  Phosphate acetyltransferase-acetate kinase pathway, acetyl-CoA => acetate (M00579)
  CAM (Crassulacean acid metabolism), dark (M00168)
  Pyruvate oxidation, pyruvate => acetyl-CoA (M00307)
  Methylcitrate cycle (M00982)
